Pentose phosphate pathway in Rothia mucilaginosa ATCC 25296
Subsystem of 553201.3 (emmamglass/ProbioticsAndWomensHealth), a genome-scale metabolic model of Rothia mucilaginosa ATCC 25296. It holds 12 reactions and 14 genes.
The model file names no subsystems; reactions are grouped by the subsystem or pathway that their identifiers have in BiGG, VMH, KEGG or MetaCyc, so a group may be only a fragment of its pathway.
The model names genes by KEGG entries, such as mbj:KQ51_01759. These are probably homologs, not this organism's own genes.

1. Ribokinase, EC 2.7.1.15
   D-Ribose + ATP <-> ADP + H+ + ribose-5-phosphate  (cytosol)
   Genes: mbj:KQ51_01759 or pvl:AOB99_08105

2. 5-phosphoribose isomerase, EC 5.3.1.6
   ribose-5-phosphate <-> D-Ribulose5-phosphate  (cytosol)
   Genes: rmu:RMDY18_08610

3. Erythrose-4-Phosphate Epimerase, EC 5.1.3.1
   D-Ribulose5-phosphate <-> D-Xylulose5-phosphate  (cytosol)
   Genes: rmu:RMDY18_07760

4. Transketolase, EC 2.2.1.1
   alpha-D-Ribose 5-phosphate + D-Xylulose5-phosphate <-> Sedoheptulose7-phosphate + Glyceraldehyde3-phosphate  (cytosol)
   Genes: apv:Apar_0129 or rmu:RMDY18_10930

5. D-Fructose 6-phosphate:D-glyceraldehyde-3-phosphate glycolaldehyde transferase, EC 2.2.1.1
   D-Xylulose5-phosphate + D-Erythrose4-phosphate <-> Glyceraldehyde3-phosphate + 6-O-phosphonato-beta-D-fructofuranose  (cytosol)
   Genes: apv:Apar_0129 or rmu:RMDY18_10930

6. Transaldolase, EC 2.2.1.2
   Glyceraldehyde3-phosphate + Sedoheptulose7-phosphate <-> D-fructose-6-phosphate + D-Erythrose4-phosphate  (cytosol)
   Genes: rmu:RMDY18_10940

7. Phosphogluconate Dehydrogenase (Decarboxylating), EC 1.1.1.351, 1.1.1.44
   NADP + 6-Phospho-D-gluconate <-> NADPH + CO2 + D-Ribulose5-phosphate  (cytosol)
   Genes: rmu:RMDY18_07920 or mkr:MKOR_00050 or snu:SPNA45_01674

8. 5-phosphoribose pyrophosphorylase, EC 2.7.6.1
   ATP + ribose-5-phosphate <-> AMP + H+ + PRPP  (cytosol)
   Genes: rmu:RMDY18_15930

9. Deoxyribokinase, EC 2.7.1.15
   deoxyribose-5-phosphate + ADP + H+ <-> Thyminose + ATP  (cytosol)
   Genes: mbj:KQ51_01759 or pvl:AOB99_08105

10. 6-phosphoglucose dehydrogenase, EC 1.1.1.49
   beta-D-Glucose 6-phosphate + NADP <-> 6-phospho-D-glucono-1-5-lactone + NADPH + H+  (cytosol)
   Genes: rmu:RMDY18_10950

11. 6-Phosphogluconolactonase, EC 3.1.1.31
   H2O + 6-phospho-D-glucono-1-5-lactone <-> 6-Phospho-D-gluconate + H+  (cytosol)
   Genes: rmu:RMDY18_10970

12. Phosphoglucomutase, EC 5.4.2.2, 5.4.2.7
   Ribose 1-phosphate <-> alpha-D-Ribose 5-phosphate  (cytosol)
   Genes: stur:STURON_00823